Fructose and mannose metabolism in an organism or community that the file does not name
Subsystem of SRR9222396.asm1 (Gibbons-Lab/2021_microbiome_course_data), a genome-scale metabolic model of an organism or community that the file does not name. It holds 8 reactions and 9 genes.
The model file names no subsystems; reactions are grouped by the subsystem or pathway that their identifiers have in BiGG, VMH, KEGG or MetaCyc, so a group may be only a fragment of its pathway.

- ATP + D-Galactose -> ADP + D-Galactose 6-phosphate + H+ in the cytosol. A6PAG, encoded by k141_246_129.
- ATP + Beta D-Galactose -> ADP + D-Galactose 6-phosphate + H+ in the cytosol. A6PAG2, encoded by k141_246_129.
- CTP + D-Fructose 6-phosphate -> CDP + D-Fructose 1,6-bisphosphate + H+ in the cytosol. CD6P, encoded by k141_246_124 or k141_66_56.
- D-Fructose 1-phosphate <-> Dihydroxyacetone phosphate + D-Glyceraldehyde in the cytosol. D Fructose 1 phosphate D glyceraldehyde 3 phosphate lyase (EC 4.1.2.13), encoded by k141_187_33 or k141_83_15.
- D-Fructose 6-phosphate + ITP -> D-Fructose 1,6-bisphosphate + H+ + IDP in the cytosol. ID6P, encoded by k141_246_124 or k141_66_56.
- GTP + H+ + D-Mannose 1-phosphate -> GDP-D-mannose + Diphosphate in the cytosol. Mannose 1 phosphate guanylyltransferase (EC 2.7.7.13), encoded by k141_117_33 or k141_205_21.
- NAD+ + D-Sorbitol -> D-Fructose + H+ + NADH in the cytosol. D sorbitol dehydrogenase  D fructose producing (EC 1.1.1.14, 1.1.1.15), encoded by k141_166_27 or k141_232_55.
- D-Fructose 6-phosphate + UTP -> D-Fructose 1,6-bisphosphate + H+ + UDP in the cytosol. UTP:D-fructose-6-phosphate 1-phosphotransferase EC:2.7.1.11, encoded by k141_246_124 or k141_66_56.